One subsystem of Lactobacillus acidophilus strain FSI4 (Tjmoutinho/Lactobacillus), a genome-scale metabolic model of Lactobacillus acidophilus: 4 reactions and 4 genes.
The model file names no subsystems; reactions are grouped by the subsystem or pathway that their identifiers have in BiGG, VMH, KEGG or MetaCyc, so a group may be only a fragment of its pathway.

1. beta-D-Galactosyl-1,4-beta-D-glucosylceramide galactohydrolase, EC 3.2.1.23
   H2O + LacCer <=> Galactose + Glucocerebroside  (cytosol)
   Genes: 1579_._28_._peg_._1324 or 1579_._28_._peg_._1422

2. beta-D-Galactosyl-1,4-beta-D-glucosylceramide galactohydrolase, EC 3.2.1.23
   H2O + LacCer <=> beta D-Galactose + Glucocerebroside  (cytosol)
   Genes: 1579_._28_._peg_._1324 or 1579_._28_._peg_._1422

3. Sphingomyelin cholinephosphohydrolase, EC 3.1.4.12
   H2O + Sphingomyelin <=> H+ + Ceramide + Phosphocholine  (cytosol)
   Genes: 1579_._28_._peg_._930

4. Acylneuraminyl hydrolase, EC 3.2.1.18
   Neu5Ac + Cerebroside <=> H2O + GM4  (cytosol)
   Genes: 1579_._28_._peg_._866

Genes: 1579_._28_._peg_._1324, 1579_._28_._peg_._1422, 1579_._28_._peg_._930, 1579_._28_._peg_._866

Subsystem: Sphingolipid metabolism